AGORA2 Salmonella enterica subsp enterica serovar 4512i str CVM23701: Sulfur metabolism
Organism: Salmonella enterica subsp enterica serovar 4512i str CVM23701
12 reactions and 20 genes.

reaction | equation | compartment | EC | gene rule | PMID
ACOASL: S-Alkyl-L-cysteine S-oxide alkyl-sulfenate-lyase | S-Alkyl-L-cysteine S-oxide ⇌ 2-aminoacrylic acid + Alkyl sulfenate | cytosol | - | WP_000130262.1 or SE451236_RS22095 | -
H2O2OR: thiol-containing-reductant:hydroperoxide oxidoreductase | 2 Aryl thiol + Hydroperoxide ⇌ H2O + alcohol + Oxidized thiol-containing reductant (R-S-S-R) | cytosol | - | WP_000152297.1 or WP_001068686.1 | -
MESAAOR: 2-mercaptoethanesulfonate,acetoacetate:NADP+ oxidoreductase | Acetoacetate + Coenzyme M + NADP+ ⇌ CO2 + NADPH + 2-(2-Oxopropylthio)ethanesulfonate | cytosol | - | WP_000537407.1 | -
MPTGPH: S-Methyl-3-phospho-1-thio-D-glycerate phosphohydrolase | H2O + S-Methyl-3-phospho-1-thio-D-glycerate ⇌ H+ + S-Methyl-1-thio-D-glycerate + phosphate | cytosol | - | SE451236_RS03480 or WP_000359655.1 | -
SACALDACT: Sulfoacetaldehyde acetyltransferase | phosphate + Sulfoacetaldehyde → Acetyl phosphate + H+ + Sulfite | cytosol | 2.3.3.15 | WP_000132749.1 or SE451236_RS07945 | -
SULR: sulfite reductase (NADPH2) | 3 H2O + Hydrogen sulfide + 3 NADP+ ⇌ 5 H+ + 3 NADPH + Sulfite | cytosol | 1.8.2.2 | SE451236_RS21005 and SE451236_RS21000 | -
THSFST: Thiosulfate Sulfurtransferase | hydrogen cyanide + thiosulfate(2-) ⇌ H+ + Sulfite + thiocyanate | cytosol | 2.8.1.1 | SE451236_RS03270 | -
TSULST: Thiosulfate thiol sulfurtransferase | 2 Reduced glutathione + thiosulfate(2-) ⇌ Oxidized glutathione + Hydrogen sulfide + Sulfite | cytosol | - | WP_000143859.1 | -
SADT2: Sulfate adenyltransferase | ATP + GTP + H2O + sulfate → 5-adenylyl sulfate(2-) + GDP + phosphate + Diphosphate | cytosol | 2.7.7.4 | SE451236_RS20935 and (SE451236_RS20940 or WP_000372384.1) | -
TGAAGST: 3-Phosphoadenylylsulfate:triglucosyl-1-O-alkyl-2-O-acylglycerol 6-sulfotransferase | alpha-D-Glucosyl-1,6-alpha-D-glucosyl-1,6-alpha-D-glucosyl-1,3-1-O- alkyl-2-O-acylglycerol + Phosphoadenosine phosphosulfate ⇌ 6-Sulfo-alpha-D-glucosyl-1,6-alpha-D-glucosyl-1,6-alpha-D-glucosyl- 1,3-1-O-alkyl-2-O-acylglycerol + H+ + adenosine 3,5-bismonophosphate(4-) | cytosol | - | WP_000899636.1 or WP_000460259.1 | -
PAAMOR: AMP,sulfite:thioredoxin-disulfide oxidoreductase(adenosine-5-phosphosulfate-forming) | H2O + Phosphoadenosine phosphosulfate + Reduced thioredoxin → AMP + 2 H+ + phosphate + Sulfite + Oxidized thioredoxin | cytosol | 1.8.4.10 | SE451236_RS20995 and unknown gene | -
TRDRr: Thioredoxin reductase (EC 1.8.1.9) | H+ + NADPH + Oxidized thioredoxin ⇌ NADP+ + Reduced thioredoxin | cytosol | 1.8.1.9 | SE451236_RS10715 | -